One subsystem of KBase model GCF_000014385.1, a genome-scale metabolic model of Oenococcus oeni PSU-1: 6 reactions and 11 genes.
The model file names no subsystems; reactions are grouped by the subsystem or pathway that their identifiers have in BiGG, VMH, KEGG or MetaCyc, so a group may be only a fragment of its pathway.

reaction | equation | compartment | EC | gene rule | PMID
Cadmium-translocating P-type ATPase | H2O [cytosol] + ATP [cytosol] + Cd2+ [cytosol] → ADP [cytosol] + Phosphate [cytosol] + H+ [cytosol] + Cd2+ [extracellular space] | several | 3.6.3.3, 3.6.3.46, 3.A.3.-.- | OEOE_RS07945 | -
phosphate-transporting ATPase | H2O [cytosol] + ATP [cytosol] + Phosphate [extracellular space] ⇌ ADP [cytosol] + 2 Phosphate [cytosol] + H+ [cytosol] | several | 3.6.3.27, 3.A.1.7.-, 7.3.2.1 | OEOE_RS02660 and OEOE_RS02665 and OEOE_RS02650 and OEOE_RS02645 and OEOE_RS02655 and OEOE_RS02640 | -
zinc transport via ABC system | H2O [cytosol] + ATP [cytosol] + Zn2+ [extracellular space] → ADP [cytosol] + Phosphate [cytosol] + Zn2+ [cytosol] + H+ [cytosol] | several | 3.A.1.15.-, 7.2.2.s | OEOE_RS05715 and OEOE_RS05725 and OEOE_RS03445 and OEOE_RS05720 | -
ATP phosphohydrolase (ferric-ion-transporting) | H2O [cytosol] + ATP [cytosol] + fe3 [extracellular space] → ADP [cytosol] + Phosphate [cytosol] + H+ [cytosol] + fe3 [cytosol] | several | 3.6.3.30, 7.2.2.e | - | -
Mercury (Hg+2) ABC transporter | H2O [cytosol] + ATP [cytosol] + Hg2+ [cytosol] → ADP [cytosol] + Phosphate [cytosol] + H+ [cytosol] + Hg2+ [extracellular space] | several | - | OEOE_RS07945 | -
Hydrogen sulfide oxidation | Sulfate + H+ → 2 O2 + H2S | cytosol | - | - | -

Genes: OEOE_RS07945, OEOE_RS02660, OEOE_RS02665, OEOE_RS02650, OEOE_RS02645, OEOE_RS02655, OEOE_RS02640, OEOE_RS05715, OEOE_RS05725, OEOE_RS03445, OEOE_RS05720

Subsystem: Inorganic Ion Transport and Metabolism